Metabolic pathways - Pseudomonas sichuanensis (part 7 of 10)
KEGG pathway psih01100
Organism: Pseudomonas sichuanensis (Prokaryotes > Bacteria > other Gammaproteobacteria > Pseudomonas)
The steps and any description are KEGG's general ones. This genome's genes are matched to them by orthology.

Further reactions
Ammonia <=> L-Glutamine. ATP + L-Glutamate + Ammonia <=> ADP + Orthophosphate + L-Glutamine (R00253, EC 6.3.1.2). Catalysed by glutamine synthetase: LOY51_01240, LOY51_01245, LOY51_12665, LOY51_16670, LOY51_19570, LOY51_20070, glnA (LOY51_25035), LOY51_26380.
(2R)-3-Sulfolactate <=> 3-Sulfopyruvate. (2R)-3-Sulfolactate + NAD+ <=> 3-Sulfopyruvate + NADH + H+ (R07136, EC 1.1.1.37). Catalysed by malate dehydrogenase: LOY51_10405.
L-Aspartate 4-semialdehyde <=> L-2,4-Diaminobutanoate. L-Glutamate + L-Aspartate 4-semialdehyde <=> 2-Oxoglutarate + L-2,4-Diaminobutanoate (R06977, EC 2.6.1.76). Catalysed by diaminobutyrate-2-oxoglutarate transaminase: LOY51_15090, LOY51_18885.
Propanoyl-CoA <=> Propenoyl-CoA. Electron-transferring flavoprotein + Propanoyl-CoA <=> Reduced electron-transferring flavoprotein + Propenoyl-CoA (R04432, EC 1.3.8.1). Catalysed by butyryl-CoA dehydrogenase: LOY51_18445.
3-Oxopropanoate <=> Acetyl-CoA. 3-Oxopropanoate + CoA + NAD+ <=> Acetyl-CoA + CO2 + NADH + H+ (R00705, EC 1.2.1.18, 1.2.1.27). Catalysed by malonate-semialdehyde dehydrogenase (acetylating) / methylmalonate-semialdehyde dehydrogenase: LOY51_14845, LOY51_23510, LOY51_23580.
3-Oxopropanoate <=> Acetyl-CoA. 3-Oxopropanoate + CoA + NADP+ <=> Acetyl-CoA + CO2 + NADPH + H+ (R00706, EC 1.2.1.18). Catalysed by malonate-semialdehyde dehydrogenase (acetylating) / methylmalonate-semialdehyde dehydrogenase: LOY51_14845, LOY51_23510, LOY51_23580.
Reduced FMN <=> FMN. Reduced FMN + NAD+ <=> FMN + NADH + H+ (R05705, EC 1.5.1.36). Catalysed by 4-hydroxyphenylacetate 3-hydroxylase, reductase component: LOY51_12925.
Acetoacetate <=> (R)-3-Hydroxybutanoate. (R)-3-Hydroxybutanoate + NAD+ <=> Acetoacetate + NADH + H+ (R01361, EC 1.1.1.30). Catalysed by 3-hydroxybutyrate dehydrogenase: hbdH (LOY51_13820).
3-Aminopropanal <=> beta-Alanine. 3-Aminopropanal + NAD+ + H2O <=> beta-Alanine + NADH + H+ (R00904, EC 1.2.1.3). Catalysed by aldehyde dehydrogenase (NAD+): LOY51_15665.
8-Amino-7-(carboxyamino)nonanoate <=> Dethiobiotin. 8-Amino-7-(carboxyamino)nonanoate + ATP <=> Dethiobiotin + ADP + Orthophosphate (R12934, EC 6.3.3.3). Catalysed by dethiobiotin synthetase: bioD.
1D-myo-Inositol 3-phosphate <=> myo-Inositol. 1D-myo-Inositol 3-phosphate + H2O <=> myo-Inositol + Orthophosphate (R01187, EC 3.1.3.25). Catalysed by myo-inositol-1(or 4)-monophosphatase: suhB (LOY51_22060).
5-Hydroxy-L-tryptophan <=> Serotonin. 5-Hydroxy-L-tryptophan <=> Serotonin + CO2 (R02701, EC 4.1.1.28). Catalysed by aromatic-L-amino-acid/L-tryptophan decarboxylase: LOY51_11030.
3,4-Dihydroxy-L-phenylalanine <=> Dopamine. 3,4-Dihydroxy-L-phenylalanine <=> Dopamine + CO2 (R02080, EC 4.1.1.28). Catalysed by aromatic-L-amino-acid/L-tryptophan decarboxylase: LOY51_11030.
(S)-Malate <=> Pyruvate + CO2. (S)-Malate + NADP+ <=> Pyruvate + CO2 + NADPH + H+ (R00216, EC 1.1.1.40). Catalysed by malate dehydrogenase (oxaloacetate-decarboxylating)(NADP+): LOY51_25375.
sn-Glycerol 3-phosphate <=> 1-Acyl-sn-glycerol 3-phosphate. sn-Glycerol 3-phosphate + Acyl-CoA <=> 1-Acyl-sn-glycerol 3-phosphate + CoA (R00851, EC 2.3.1.15). Catalysed by glycerol-3-phosphate O-acyltransferase: plsB (LOY51_21040).
1-Acyl-sn-glycerol 3-phosphate <=> Phosphatidate. Phosphatidate + CoA <=> 1-Acyl-sn-glycerol 3-phosphate + Acyl-CoA (R02241, EC 2.3.1.51). Catalysed by 1-acyl-sn-glycerol-3-phosphate acyltransferase: LOY51_00070, LOY51_07670.
(S)-1-Pyrroline-5-carboxylate <=> L-Proline. L-Proline + NAD+ <=> (S)-1-Pyrroline-5-carboxylate + NADH + H+ (R01248, EC 1.5.1.2). Catalysed by pyrroline-5-carboxylate reductase: proC.
N6-Hydroxy-L-lysine <=> N6-Acetyl-N6-hydroxy-L-lysine. Acetyl-CoA + N6-Hydroxy-L-lysine <=> CoA + N6-Acetyl-N6-hydroxy-L-lysine (R03168, EC 2.3.1.102). Catalysed by acetyl CoA:N6-hydroxylysine acetyl transferase: LOY51_18940.
alpha-Carotene <=> Zeinoxanthin. alpha-Carotene + 2 Reduced ferredoxin + H+ + Oxygen <=> Zeinoxanthin + 2 Oxidized ferredoxin + H2O (R07530, EC 1.14.15.24). Catalysed by beta-carotene 3-hydroxylase: LOY51_12875.
Canthaxanthin <=> Phoenicoxanthin. Canthaxanthin + 2 Reduced ferredoxin + H+ + Oxygen <=> Phoenicoxanthin + 2 Oxidized ferredoxin + H2O (R07568, EC 1.14.15.24). Catalysed by beta-carotene 3-hydroxylase: LOY51_12875.
Phoenicoxanthin <=> Astaxanthin. Phoenicoxanthin + 2 Reduced ferredoxin + H+ + Oxygen <=> Astaxanthin + 2 Oxidized ferredoxin + H2O (R07572, EC 1.14.15.24). Catalysed by beta-carotene 3-hydroxylase: LOY51_12875.
dTDP-4-oxo-6-deoxy-D-glucose <=> dTDP-4-amino-4,6-dideoxy-D-galactose. dTDP-4-amino-4,6-dideoxy-D-galactose + 2-Oxoglutarate <=> dTDP-4-oxo-6-deoxy-D-glucose + L-Glutamate (R04438, EC 2.6.1.59). Catalysed by dTDP-4-amino-4,6-dideoxygalactose transaminase: rffA (LOY51_25335).
dTDP-4-amino-4,6-dideoxy-D-glucose <=> dTDP-4-acetamido-4,6-dideoxy-D-glucose. Acetyl-CoA + dTDP-4-amino-4,6-dideoxy-D-glucose <=> CoA + dTDP-4-acetamido-4,6-dideoxy-D-glucose (R10174, EC 2.3.1.209). Catalysed by dTDP-4-amino-4,6-dideoxy-D-glucose acyltransferase: LOY51_25355.
Prephenate <=> 3-(4-Hydroxyphenyl)pyruvate. Prephenate + NAD+ <=> 3-(4-Hydroxyphenyl)pyruvate + CO2 + NADH + H+ (R01728, EC 1.3.1.12). Catalysed by cyclohexadieny/prephenate dehydrogenase / 3-phosphoshikimate 1-carboxyvinyltransferase: LOY51_07345.
4-Aminobutanoate <=> Succinate semialdehyde. 4-Aminobutanoate + 2-Oxoglutarate <=> Succinate semialdehyde + L-Glutamate (R01648, EC 2.6.1.19). Catalysed by 5-aminovalerate/4-aminobutyrate aminotransferase: gabT.
Succinate semialdehyde <=> Succinate. Succinate semialdehyde + NAD+ + H2O <=> Succinate + NADH + H+ (R00713, EC 1.2.1.16, 1.2.1.24). Catalysed by succinate-semialdehyde dehydrogenase / glutarate-semialdehyde dehydrogenase: gabD; succinate-semialdehyde dehydrogenase: LOY51_12690.
Succinate semialdehyde <=> Succinate. Succinate semialdehyde + NADP+ + H2O <=> Succinate + NADPH + H+ (R00714, EC 1.2.1.16, 1.2.1.79). Catalysed by succinate-semialdehyde dehydrogenase / glutarate-semialdehyde dehydrogenase: gabD; succinate-semialdehyde dehydrogenase: LOY51_12690.
L-Ornithine <=> D-Ornithine (R00672, EC 5.1.1.10). Catalysed by amino-acid racemase: alr.
L-Arogenate <=> L-Phenylalanine. L-Arogenate <=> L-Phenylalanine + H2O + CO2 (R00691, EC 4.2.1.51). Catalysed by chorismate mutase / prephenate dehydratase: pheA.
L-Ornithine <=> Putrescine. L-Ornithine <=> Putrescine + CO2 (R00670, EC 4.1.1.17). Catalysed by ornithine decarboxylase: LOY51_21920.
Nitrite <=> Ammonia. Ammonia + 3 NAD+ + 2 H2O <=> Nitrite + 3 NADH + 3 H+ (R00787, EC 1.7.1.15). Catalysed by nitrite reductase (NADH) large subunit: nirB (LOY51_06865); nitrite reductase (NADH) small subunit: nirD (LOY51_06870).
D-Arginine <=> 5-Guanidino-2-oxopentanoate. D-Arginine + Acceptor + H2O <=> 5-Guanidino-2-oxopentanoate + Ammonia + Reduced acceptor (R11018, EC 1.4.99.6). Catalysed by D-arginine dehydrogenase: LOY51_09610.
UDP-N-acetyl-alpha-D-glucosamine <=> UDP-N-acetyl-D-mannosamine (R00420, EC 5.1.3.14). Catalysed by UDP-N-acetylglucosamine 2-epimerase (non-hydrolysing): wecB, wecB (LOY51_13505), wecB (LOY51_14045).
Hexadecanoic acid <=> Palmitoyl-CoA. ATP + Hexadecanoic acid + CoA <=> AMP + Palmitoyl-CoA + Diphosphate (R01280, EC 6.2.1.3). Catalysed by long-chain-fatty-acid---CoA ligase: fadD1 (LOY51_20080), fadD2 (LOY51_20085).
Ubiquinone + NADH + H+ => Ubiquinol + NAD+. Ubiquinone + NADH + H+ + 4 H+ <=> Ubiquinol + NAD+ + 4 H+ (R11945, EC 7.1.1.2). Catalysed by NADH-quinone oxidoreductase subunit E: nuoE (LOY51_18140); NADH-quinone oxidoreductase subunit F: nuoF (LOY51_18145); NADH-quinone oxidoreductase subunit G: nuoG (LOY51_18150); NADH-quinone oxidoreductase subunit H: nuoH (LOY51_18155); NADH-quinone oxidoreductase subunit I: nuoI (LOY51_18160); NADH-quinone oxidoreductase subunit J: nuoJ (LOY51_18165); NADH-quinone oxidoreductase subunit K: nuoK (LOY51_18170); NADH-quinone oxidoreductase subunit L: nuoL (LOY51_18175); NADH-quinone oxidoreductase subunit M: nuoM (LOY51_18180); NADH-quinone oxidoreductase subunit N: nuoN (LOY51_18185); NADH-quinone oxidoreductase subunit C/D: nuoC (LOY51_18135).
D-Ribose 5-phosphate <=> 5-Phospho-alpha-D-ribose 1-diphosphate. ATP + D-Ribose 5-phosphate <=> AMP + 5-Phospho-alpha-D-ribose 1-diphosphate (R01049, EC 2.7.6.1). Catalysed by ribose-phosphate pyrophosphokinase: LOY51_22980.
2-Oxoadipate <=> Glutaryl-CoA. 2-Oxoadipate + CoA + NAD+ <=> Glutaryl-CoA + CO2 + NADH + H+ (R01933, EC 1.2.1.-). Catalysed by dihydrolipoyl dehydrogenase: lpdA; 2-oxoglutarate dehydrogenase E2 component (dihydrolipoamide succinyltransferase): odhB.
3-Dehydroshikimate <=> 3,4-Dihydroxybenzoate. 3-Dehydroshikimate <=> 3,4-Dihydroxybenzoate + H2O (R01627, EC 4.2.1.118). Catalysed by 3-dehydroshikimate dehydratase: LOY51_20220; 3-dehydroshikimate dehydratase: LOY51_11835.
Malonyl-[acyl-carrier protein] + Hexadecanoyl-[acp] <=> 3-Oxostearoyl-[acp]. Hexadecanoyl-[acp] + Malonyl-[acyl-carrier protein] <=> 3-Oxostearoyl-[acp] + Acyl-carrier protein + CO2 (R07762, EC 2.3.1.179, 2.3.1.41). Catalysed by 3-oxoacyl-[acyl-carrier-protein] synthase I: fabB, LOY51_25230; 3-oxoacyl-[acyl-carrier-protein] synthase II: fabF, LOY51_25245.
3-Oxostearoyl-[acp] <=> (3R)-3-Hydroxyoctadecanoyl-[acyl-carrier protein]. 3-Oxostearoyl-[acp] + NADPH + H+ <=> (3R)-3-Hydroxyoctadecanoyl-[acyl-carrier protein] + NADP+ (R07763, EC 1.1.1.100). Catalysed by 3-oxoacyl-[acyl-carrier protein] reductase: LOY51_07730, fabG, LOY51_12895, LOY51_13175, LOY51_23670.
(3R)-3-Hydroxyoctadecanoyl-[acyl-carrier protein] <=> (2E)-Octadecenoyl-[acp]. (3R)-3-Hydroxyoctadecanoyl-[acyl-carrier protein] <=> (2E)-Octadecenoyl-[acp] + H2O (R07764, EC 2.3.1.-, 4.2.1.-). Catalysed by 3-hydroxyacyl-[acyl-carrier-protein] dehydratase: fabZ.
Retinol <=> Retinal. Retinol + NAD+ <=> Retinal + NADH + H+ (R02124, EC 1.1.1.1). Catalysed by S-(hydroxymethyl)glutathione dehydrogenase / alcohol dehydrogenase: LOY51_20805.
Links beta-Carotene and Zeaxanthin. beta-Carotene + 4 Reduced ferredoxin + 2 H+ + 2 Oxygen <=> Zeaxanthin + 4 Oxidized ferredoxin + 2 H2O (R09747, EC 1.14.15.24). Catalysed by beta-carotene 3-hydroxylase: LOY51_12875.
CoA <=> Acyl-carrier protein. CoA + Apo-[acyl-carrier protein] <=> Adenosine 3',5'-bisphosphate + Acyl-carrier protein (R01625, EC 2.7.8.7). Catalysed by enterobactin synthetase component D / holo-[acyl-carrier protein] synthase: LOY51_06490.
Acyl-carrier protein <=> Pantetheine 4'-phosphate. Acyl-carrier protein + H2O <=> Pantetheine 4'-phosphate + Apo-[acyl-carrier protein] (R01623, EC 3.1.4.14). Catalysed by acyl carrier protein phosphodiesterase: LOY51_22125.
Pantetheine 4'-phosphate <=> Dephospho-CoA. Dephospho-CoA + H2O <=> Pantetheine 4'-phosphate + AMP (R03036, EC 3.6.1.9). Catalysed by nucleoside triphosphate diphosphatase: mazG (LOY51_06605).
Acetoacetyl-CoA <=> Acetoacetate. ATP + Acetoacetate + CoA <=> AMP + Diphosphate + Acetoacetyl-CoA (R01357, EC 6.2.1.16). Catalysed by acetoacetyl-CoA synthetase: LOY51_13830.
Acetoacetyl-CoA <=> (S)-3-Hydroxybutanoyl-CoA. (S)-3-Hydroxybutanoyl-CoA + NADP+ <=> Acetoacetyl-CoA + NADPH + H+ (R01976, EC 1.1.1.157). Catalysed by 3-hydroxybutyryl-CoA dehydrogenase: LOY51_12210, paaC.
(S)-3-Hydroxybutanoyl-CoA <=> (R)-3-Hydroxybutanoyl-CoA (R03276, EC 5.1.2.3). Catalysed by 3-hydroxyacyl-CoA dehydrogenase / enoyl-CoA hydratase / 3-hydroxybutyryl-CoA epimerase / enoyl-CoA isomerase: fadB.
(R)-3-Hydroxybutanoyl-CoA <=> Poly-beta-hydroxybutyrate. n (R)-3-Hydroxybutanoyl-CoA <=> Poly-beta-hydroxybutyrate + n CoA (R04254, EC 2.3.1.304). Catalysed by poly[(R)-3-hydroxyalkanoate] polymerase subunit PhaC: phaC (LOY51_24820), phaC (LOY51_24830).
Crotonoyl-CoA <=> Butanoyl-CoA. Butanoyl-CoA + NAD+ <=> Crotonoyl-CoA + NADH + H+ (R01171, EC 1.3.1.44). Catalysed by enoyl-[acyl-carrier protein] reductase / trans-2-enoyl-CoA reductase (NAD+): LOY51_04400.
3-Oxopropanoate <=> beta-Alanine. L-Alanine + 3-Oxopropanoate <=> Pyruvate + beta-Alanine (R00907, EC 2.6.1.18). Catalysed by beta-alanine--pyruvate transaminase: LOY51_23585.
Propanoyl-CoA <=> Propanoyl phosphate. Propanoyl-CoA + Orthophosphate <=> Propanoyl phosphate + CoA (R00921, EC 2.3.1.8). Catalysed by phosphate acetyltransferase: pta.
Propanoyl-CoA <=> 2-Methylacetoacetyl-CoA. Propanoyl-CoA + Acetyl-CoA <=> CoA + 2-Methylacetoacetyl-CoA (R00927, EC 2.3.1.16). Catalysed by acetyl-CoA acyltransferase: fadA.
Propanoyl-CoA <=> Enzyme N6-(S-propyldihydrolipoyl)lysine. Propanoyl-CoA + Enzyme N6-(dihydrolipoyl)lysine <=> CoA + Enzyme N6-(S-propyldihydrolipoyl)lysine (R10998, EC 2.3.1.168). Catalysed by 2-oxoisovalerate dehydrogenase E2 component (dihydrolipoyl transacylase): LOY51_19590.
Fumarate <=> L-Aspartate. L-Aspartate <=> Fumarate + Ammonia (R00490, EC 4.3.1.1). Catalysed by aspartate ammonia-lyase: aspA (LOY51_26570).
L-Glutamate <=> L-Glutamine. L-Glutamine + H2O <=> L-Glutamate + Ammonia (R00256, EC 3.5.1.2, 3.5.1.38, 6.3.5.5). Catalysed by glutaminase: glsB (LOY51_10360); carbamoyl-phosphate synthase large subunit: carB; carbamoyl-phosphate synthase small subunit: carA; glutamin-(asparagin-)ase: LOY51_17885.
2-Oxoglutaramate <=> 2-Oxoglutarate. 2-Oxoglutaramate + H2O <=> 2-Oxoglutarate + Ammonia (R00269, EC 3.5.1.3). Catalysed by omega-amidase: LOY51_21955.
L-Glutamate <=> D-Glutamate (R00260, EC 5.1.1.3). Catalysed by glutamate racemase: murI (LOY51_22870).
2-Oxoglutarate <=> L-Glutamate. 2 L-Glutamate + NADP+ <=> L-Glutamine + 2-Oxoglutarate + NADPH + H+ (R00114, EC 1.4.1.13). Catalysed by glutamate synthase (NADPH) large chain: gltB; glutamate synthase (NADPH) small chain: LOY51_25275.
L-Glutamate <=> (S)-1-Pyrroline-5-carboxylate. (S)-1-Pyrroline-5-carboxylate + NAD+ + 2 H2O <=> L-Glutamate + NADH + H+ (R00707, EC 1.2.1.88). Catalysed by RHH-type transcriptional regulator, proline utilization regulon repressor / proline dehydrogenase / delta 1-pyrroline-5-carboxylate dehydrogenase: putA.
2-Oxoglutarate <=> L-Glutamate. L-Glutamate + NAD+ + H2O <=> 2-Oxoglutarate + Ammonia + NADH + H+ (R00243, EC 1.4.1.2). Catalysed by glutamate dehydrogenase: LOY51_19235.
Glyoxylate <=> 2-Hydroxy-3-oxopropanoate. 2 Glyoxylate <=> 2-Hydroxy-3-oxopropanoate + CO2 (R00013, EC 4.1.1.47). Catalysed by tartronate-semialdehyde synthase: gcl (LOY51_08690).
Glyoxylate <=> Glycolate. Glycolate + NADP+ <=> Glyoxylate + NADPH + H+ (R00465, EC 1.1.1.79). Catalysed by glyoxylate/hydroxypyruvate/2-ketogluconate reductase: LOY51_04575.
(4R)-4-Hydroxy-2-oxoglutarate <=> L-erythro-4-Hydroxyglutamate. L-erythro-4-Hydroxyglutamate + 2-Oxoglutarate <=> (4R)-4-Hydroxy-2-oxoglutarate + L-Glutamate (R05052, EC 2.6.1.1). Catalysed by aspartate aminotransferase: LOY51_19765.
L-erythro-4-Hydroxyglutamate <=> L-1-Pyrroline-3-hydroxy-5-carboxylate. L-1-Pyrroline-3-hydroxy-5-carboxylate + NAD+ + 2 H2O <=> L-erythro-4-Hydroxyglutamate + NADH + H+ (R04444, EC 1.2.1.88). Catalysed by RHH-type transcriptional regulator, proline utilization regulon repressor / proline dehydrogenase / delta 1-pyrroline-5-carboxylate dehydrogenase: putA.
L-erythro-4-Hydroxyglutamate <=> L-1-Pyrroline-3-hydroxy-5-carboxylate. L-1-Pyrroline-3-hydroxy-5-carboxylate + NADP+ + 2 H2O <=> L-erythro-4-Hydroxyglutamate + NADPH + H+ (R04445, EC 1.2.1.88). Catalysed by RHH-type transcriptional regulator, proline utilization regulon repressor / proline dehydrogenase / delta 1-pyrroline-5-carboxylate dehydrogenase: putA.
L-erythro-4-Hydroxyglutamate <=> L-4-Hydroxyglutamate semialdehyde. L-erythro-4-Hydroxyglutamate + NADH + H+ <=> L-4-Hydroxyglutamate semialdehyde + NAD+ + H2O (R05051, EC 1.2.1.88). Catalysed by RHH-type transcriptional regulator, proline utilization regulon repressor / proline dehydrogenase / delta 1-pyrroline-5-carboxylate dehydrogenase: putA.
Glyoxylate <=> Glycolate. Glycolate + Acceptor <=> Glyoxylate + Reduced acceptor (R00476, EC 1.1.99.14). Catalysed by glycolate dehydrogenase FAD-linked subunit: glcD; glycolate dehydrogenase FAD-binding subunit: glcE; glycolate dehydrogenase iron-sulfur subunit: glcF.
Pyridoxine <=> Pyridoxine phosphate. ATP + Pyridoxine <=> ADP + Pyridoxine phosphate (R01909, EC 2.7.1.35). Catalysed by pyridoxine kinase: pdxY (LOY51_26695).
Hydroxypyruvate <=> 2-Hydroxy-3-oxopropanoate (R01394, EC 5.3.1.22). Catalysed by hydroxypyruvate isomerase: hyi (LOY51_08685).
Glycine <=> L-Threonine. L-Threonine <=> Glycine + Acetaldehyde (R00751, EC 4.1.2.48). Catalysed by threonine aldolase: LOY51_01830.
Glycine <=> Hydrogen cyanide. Glycine + 2 Acceptor <=> Hydrogen cyanide + CO2 + 2 Reduced acceptor (R05704, EC 1.4.99.5). Catalysed by hydrogen cyanide synthase HcnA: hcnA (LOY51_26760); hydrogen cyanide synthase HcnB: hcnB (LOY51_26755); hydrogen cyanide synthase HcnC: hcnC (LOY51_26750).
Ammonia <=> Carbamoyl phosphate. ATP + Ammonia + HCO3- <=> ADP + Carbamoyl phosphate + H2O (R00150, EC 2.7.2.2). Catalysed by carbamate kinase: arcC (LOY51_21455).
L-Aspartate <=> D-Aspartate (R00491, EC 5.1.1.13). Catalysed by aspartate racemase: LOY51_09260, LOY51_10460.
Oxaloacetate <=> Pyruvate. Oxaloacetate <=> Pyruvate + CO2 (R00217, EC 4.1.1.112). Catalysed by oxaloacetate decarboxylase: LOY51_05290.
Pyruvate <=> (S)-Lactate. (S)-Lactate + 2 Ferricytochrome c <=> Pyruvate + 2 Ferrocytochrome c + 2 H+ (R00196, EC 1.1.2.3). Catalysed by L-lactate dehydrogenase (cytochrome): lldD (LOY51_03705).
Acetate <=> Acetyl-CoA. ATP + Acetate + CoA <=> ADP + Acetyl-CoA + Orthophosphate (R00229, EC 6.2.1.13). Catalysed by acetate---CoA ligase (ADP-forming): LOY51_15680.
Acetate <=> Acetyl adenylate. ATP + Acetate <=> Diphosphate + Acetyl adenylate (R00316, EC 6.2.1.1). Catalysed by acetyl-CoA synthetase: acs, LOY51_18460.
Acetyl adenylate <=> Acetyl-CoA. Acetyl adenylate + CoA <=> AMP + Acetyl-CoA (R00236, EC 6.2.1.1). Catalysed by acetyl-CoA synthetase: acs, LOY51_18460.
Acetaldehyde <=> Acetate. Acetaldehyde + NAD+ + H2O <=> Acetate + NADH + H+ (R00710, EC 1.2.1.3). Catalysed by aldehyde dehydrogenase (NAD+): LOY51_15665.
Acetaldehyde <=> Acetate. Acetaldehyde + NADP+ + H2O <=> Acetate + NADPH + H+ (R00711, EC 1.2.1.-). Catalysed by aldehyde dehydrogenase: LOY51_03240.
Acetaldehyde <=> Phosphonoacetaldehyde. Phosphonoacetaldehyde + H2O <=> Acetaldehyde + Orthophosphate (R00747, EC 3.11.1.1). Catalysed by phosphonoacetaldehyde hydrolase: LOY51_18490.
D-Ribose 1,5-bisphosphate <=> 5-Phospho-alpha-D-ribose 1-diphosphate. D-Ribose 1,5-bisphosphate + ATP <=> 5-Phospho-alpha-D-ribose 1-diphosphate + ADP (R06836, EC 2.7.4.23). Catalysed by ribose 1,5-bisphosphokinase: phnN (LOY51_19620).
(R)-Lactate <=> Methylglyoxal. (R)-Lactate <=> Methylglyoxal + H2O (R09796, EC 4.2.1.130). Catalysed by D-lactate dehydratase / protein deglycase: hchA (LOY51_12820).
Pyruvate <=> Acetyl-CoA. Pyruvate + CoA + NAD+ <=> Acetyl-CoA + CO2 + NADH + H+ (R00209, EC 1.2.1.104). Catalysed by pyruvate dehydrogenase E1 component: aceE (LOY51_01930), mdeB (LOY51_04820); dihydrolipoyl dehydrogenase: lpdA; pyruvate dehydrogenase E2 component (dihydrolipoyllysine-residue acetyltransferase): aceF (LOY51_01925), LOY51_23880.
Pyruvate <=> (R)-Lactate. (R)-Lactate + Acceptor <=> Pyruvate + Reduced acceptor (R00297, EC 1.1.99.6). Catalysed by D-lactate dehydrogenase: LOY51_03700.
Pyruvate <=> (R)-Lactate. (R)-Lactate + NAD+ <=> Pyruvate + NADH + H+ (R00704, EC 1.1.1.28). Catalysed by D-lactate dehydrogenase: LOY51_06570.
Pyruvate <=> L-Cysteine. L-Cysteine + H2O <=> Hydrogen sulfide + Pyruvate + Ammonia (R00782, EC 4.4.1.1). Catalysed by cystathionine gamma-lyase: LOY51_07065.
L-Cystine <=> Thiocysteine. L-Cystine + H2O <=> Pyruvate + Ammonia + Thiocysteine (R02408, EC 4.4.1.1). Catalysed by cystathionine gamma-lyase: LOY51_07065.
L-Cysteate <=> 3-Sulfopyruvate. L-Cysteate + 2-Oxoglutarate <=> 3-Sulfopyruvate + L-Glutamate (R02433, EC 2.6.1.1). Catalysed by aspartate aminotransferase: LOY51_19765.
D-Alanine <=> D-Alanyl-D-alanine. ATP + 2 D-Alanine <=> ADP + Orthophosphate + D-Alanyl-D-alanine (R01150, EC 6.3.2.4). Catalysed by D-alanine-D-alanine ligase: LOY51_04980.
D-Alanine <=> O-D-Alanyl-poly(ribitol phosphate). ATP + D-Alanine + Poly(ribitol phosphate) <=> AMP + Diphosphate + O-D-Alanyl-poly(ribitol phosphate) (R02718, EC 6.1.1.13). Catalysed by D-alanine--poly(phosphoribitol) ligase subunit 1: LOY51_13545; D-alanine--poly(phosphoribitol) ligase subunit 2: LOY51_13540.
Pyruvate <=> Mercaptopyruvate. Mercaptopyruvate + Thioredoxin <=> Hydrogen sulfide + Pyruvate + Thioredoxin disulfide (R03105, EC 2.8.1.2). Catalysed by thiosulfate/3-mercaptopyruvate sulfurtransferase: LOY51_24335, LOY51_25545.
L-Cysteine <=> D-Cysteine (R00903, EC 5.1.1.10). Catalysed by amino-acid racemase: alr.
3-Sulfinylpyruvate <=> 3-Sulfino-L-alanine. 3-Sulfino-L-alanine + 2-Oxoglutarate <=> 3-Sulfinylpyruvate + L-Glutamate (R02619, EC 2.6.1.1). Catalysed by aspartate aminotransferase: LOY51_19765.
L-Cysteine + [Enzyme]-cysteine <=> [Enzyme]-S-sulfanylcysteine. [Enzyme]-cysteine + L-Cysteine <=> [Enzyme]-S-sulfanylcysteine + L-Alanine (R07460, EC 2.8.1.7). Catalysed by cysteine desulfurase: LOY51_15925, LOY51_22040.
Mercaptopyruvate <=> L-Cysteine. L-Cysteine + 2-Oxoglutarate <=> Mercaptopyruvate + Glutamate (R00896, EC 2.6.1.1). Catalysed by aspartate aminotransferase: LOY51_19765.
Phosphoenolpyruvate <=> Pyruvate. Nucleoside triphosphate + Pyruvate <=> NDP + Phosphoenolpyruvate (R02320, EC 2.7.1.40). Catalysed by pyruvate kinase: pyk.
Oxaloacetate <=> L-Aspartate. L-Aspartate + H2O + Oxygen <=> Oxaloacetate + Ammonia + Hydrogen peroxide (R00357, EC 1.4.3.16). Catalysed by L-aspartate oxidase: nadB.
Glyoxylate <=> Glycolate. Glycolate + NAD+ <=> Glyoxylate + NADH + H+ (R00717, EC 1.1.1.29). Catalysed by glycerate dehydrogenase: LOY51_22730.
2-Oxoglutarate <=> Succinyl-CoA. 2-Oxoglutarate + CoA + NAD+ <=> Succinyl-CoA + CO2 + NADH + H+ (R08549, EC 1.2.1.105). Catalysed by 2-oxoglutarate dehydrogenase E1 component: LOY51_18755; dihydrolipoyl dehydrogenase: lpdA; 2-oxoglutarate dehydrogenase E2 component (dihydrolipoamide succinyltransferase): odhB.
D-Glutamate <=> D-Glutamine. D-Glutamine + H2O <=> D-Glutamate + Ammonia (R01579, EC 3.5.1.2, 3.5.1.38). Catalysed by glutaminase: glsB; glutamin-(asparagin-)ase: LOY51_17885.
L-Glutamine <=> D-Glutamine (R00579, EC 5.1.1.10). Catalysed by amino-acid racemase: alr.
5'-Methylthioadenosine <=> 5'-S-Methyl-5'-thioinosine. 5'-Methylthioadenosine + H2O <=> 5'-S-Methyl-5'-thioinosine + Ammonia (R09660, EC 3.5.4.31). Catalysed by 5-methylthioadenosine/S-adenosylhomocysteine deaminase: LOY51_07320.
Succinate semialdehyde <=> 2,4-Dihydroxyhept-2-enedioate. Succinate semialdehyde + Pyruvate <=> 2,4-Dihydroxyhept-2-enedioate (R01647, EC 4.1.2.52). Catalysed by 4-hydroxy-2-oxoheptanedioate aldolase: hpaI (LOY51_12965), LOY51_14830.
2-Methylpropanoyl-CoA <=> 2-Methylprop-2-enoyl-CoA. 2-Methylpropanoyl-CoA + Acceptor <=> 2-Methylprop-2-enoyl-CoA + Reduced acceptor (R02661, EC 1.3.8.1, 1.3.8.7). Catalysed by butyryl-CoA dehydrogenase: LOY51_18445; acyl-CoA dehydrogenase: LOY51_15685, LOY51_15905.
2-Methylprop-2-enoyl-CoA <=> (S)-3-Hydroxyisobutyryl-CoA. 2-Methylprop-2-enoyl-CoA + H2O <=> (S)-3-Hydroxyisobutyryl-CoA (R04224, EC 4.2.1.17). Catalysed by enoyl-CoA hydratase: LOY51_13115, LOY51_18440; 3-hydroxyacyl-CoA dehydrogenase / enoyl-CoA hydratase / 3-hydroxybutyryl-CoA epimerase / enoyl-CoA isomerase: fadB.
(S)-3-Hydroxyisobutyrate <=> (S)-Methylmalonate semialdehyde. (S)-3-Hydroxyisobutyrate + NAD+ <=> (S)-Methylmalonate semialdehyde + NADH + H+ (R05066, EC 1.1.1.31). Catalysed by 3-hydroxyisobutyrate dehydrogenase: mmsB (LOY51_23505).
(S)-Methylmalonate semialdehyde <=> Propanoyl-CoA. (S)-Methylmalonate semialdehyde + CoA + NAD+ <=> Propanoyl-CoA + CO2 + NADH + H+ (R00935, EC 1.2.1.27). Catalysed by malonate-semialdehyde dehydrogenase (acetylating) / methylmalonate-semialdehyde dehydrogenase: LOY51_14845, LOY51_23510, LOY51_23580.
(S)-Methylmalonate semialdehyde <=> Methylmalonate. (S)-Methylmalonate semialdehyde + NAD+ + H2O <=> Methylmalonate + NADH + H+ (R03869, EC 1.2.1.3). Catalysed by aldehyde dehydrogenase (NAD+): LOY51_15665.
(S)-Methylmalonate semialdehyde <=> L-3-Aminoisobutanoate. L-Alanine + (S)-Methylmalonate semialdehyde <=> Pyruvate + L-3-Aminoisobutanoate (R04187, EC 2.6.1.18). Catalysed by beta-alanine--pyruvate transaminase: LOY51_23585.
2-Methylpropanoyl-CoA <=> [Dihydrolipoyllysine-residue (2-methylpropanoyl)transferase] S-(2-methylpropanoyl)dihydrolipoyllysine. 2-Methylpropanoyl-CoA + Enzyme N6-(dihydrolipoyl)lysine <=> CoA + [Dihydrolipoyllysine-residue (2-methylpropanoyl)transferase] S-(2-methylpropanoyl)dihydrolipoyllysine (R02662, EC 2.3.1.168). Catalysed by 2-oxoisovalerate dehydrogenase E2 component (dihydrolipoyl transacylase): LOY51_19590.
D-Phenylalanine <=> Phenylpyruvate. D-Phenylalanine + H2O + Quinone <=> Phenylpyruvate + Ammonia + Hydroquinone (R01374, EC 1.4.5.1). Catalysed by D-amino-acid dehydrogenase: LOY51_08600, dadA (LOY51_26235).
Phenylpyruvate <=> 2-Hydroxyphenylacetate. Phenylpyruvate + Oxygen <=> 2-Hydroxyphenylacetate + CO2 (R01372, EC 1.13.11.27). Catalysed by 4-hydroxyphenylpyruvate dioxygenase: hppD.
2-Phenylacetamide <=> Phenylacetic acid. 2-Phenylacetamide + H2O <=> Phenylacetic acid + Ammonia (R02540, EC 3.5.1.4). Catalysed by amidase: LOY51_17480.
Phenylacetic acid <=> Phenylacetaldehyde. Phenylacetaldehyde + NAD+ + H2O <=> Phenylacetic acid + NADH + H+ (R02536, EC 1.2.1.39). Catalysed by phenylacetaldehyde dehydrogenase: LOY51_12915, LOY51_14120.
L-Phenylalanine <=> 2-Phenylacetamide. L-Phenylalanine + Oxygen <=> 2-Phenylacetamide + CO2 (R00698, EC 1.11.1.21). Catalysed by catalase-peroxidase: katG (LOY51_11055).
L-Phenylalanine <=> Phenethylamine. L-Phenylalanine <=> Phenethylamine + CO2 (R00699, EC 4.1.1.28). Catalysed by aromatic-L-amino-acid/L-tryptophan decarboxylase: LOY51_11030.
L-Phenylalanine <=> L-Tyrosine. Tetrahydrobiopterin + L-Phenylalanine + Oxygen <=> Dihydrobiopterin + L-Tyrosine + H2O (R01795, EC 1.14.16.1). Catalysed by phenylalanine-4-hydroxylase: phhA (LOY51_19755).
4-Hydroxyphenylacetaldehyde <=> 4-Hydroxyphenylacetate. 4-Hydroxyphenylacetaldehyde + NAD+ + H2O <=> 4-Hydroxyphenylacetate + NADH + H+ (R02695, EC 1.2.1.39). Catalysed by phenylacetaldehyde dehydrogenase: LOY51_12915, LOY51_14120.
4-Hydroxyphenylacetate <=> 3,4-Dihydroxyphenylacetate. 4-Hydroxyphenylacetate + Oxygen + NADH + H+ <=> 3,4-Dihydroxyphenylacetate + NAD+ + H2O (R02698, EC 1.14.14.9). Catalysed by 4-hydroxyphenylacetate 3-hydroxylase, reductase component: LOY51_12925; 4-hydroxyphenylacetate 3-monooxygenase: LOY51_12920.
Mandelonitrile <=> Prunasin. Prunasin + H2O <=> Mandelonitrile + D-Glucose (R02558, EC 3.2.1.21). Catalysed by beta-glucosidase: bglX (LOY51_05370).
Prunasin <=> Amygdalin. Prunasin + D-Glucose <=> Amygdalin + H2O (R02985, EC 3.2.1.21). Catalysed by beta-glucosidase: bglX.
Quercetin <=> Isoquercitrin. Isoquercitrin + H2O <=> Quercetin + beta-D-Glucose (R13065, EC 3.2.1.21). Catalysed by beta-glucosidase: bglX.
4-Coumaryl alcohol <=> p-Hydroxyphenyl lignin (R04007, EC 1.11.1.21). Catalysed by catalase-peroxidase: katG.
Coniferyl alcohol <=> Guaiacyl lignin (R02596, EC 1.11.1.21). Catalysed by catalase-peroxidase: katG.
Sinapyl alcohol <=> Syringyl lignin (R03919, EC 1.11.1.21). Catalysed by catalase-peroxidase: katG.
